TCA cycle II (plants and fungi) in Turicimonas muris
Subsystem of YL45 (AGStecher/OMM12-Resource), a genome-scale metabolic model of Turicimonas muris. It holds 19 reactions and 21 genes.

1. (S)-malate:NAD+ oxidoreductase (rxn00248_c0), EC 1.1.1.37
   NAD + L-Malate ⇌ H+ + NADH + Oxaloacetate  (cytosol)
   Genes: QQQ96646_1

2. acetyl-CoA:oxaloacetate C-acetyltransferase (thioester-hydrolysing) (rxn00256_c0), EC 2.3.3.3, 2.3.3.16, 2.3.3.1, 4.1.3.7
   H2O + Acetyl-CoA + Oxaloacetate → H+ + CoA + Citrate  (cytosol)

3. citrate hydroxymutase (rxn00973_c0), EC 4.2.1.3, 4.2.1.4
   Citrate ⇌ Isocitrate  (cytosol)

4. Isocitrate:NAD+ oxidoreductase (decarboxylating) (rxn00505_c0), EC 1.1.1.87, 1.1.1.286
   NAD + Isocitrate → CO2 + NADH + 2-Oxoglutarate  (cytosol)
   Genes: QQQ96736_1

5. isocitrate hydro-lyase (cis-aconitate-forming) (rxn01388_c0), EC 4.2.1.3, 4.2.1.4
   Isocitrate ⇌ H2O + cis-Aconitate  (cytosol)

6. citrate hydro-lyase (cis-aconitate-forming) (rxn00974_c0), EC 4.2.1.3, 4.2.1.4
   Citrate ⇌ H2O + cis-Aconitate  (cytosol)

7. isocitrate hydro-lyase (cis-aconitate-forming) (rxn15280_c0), EC 4.2.1.3, 4.2.1.4
   D-threo-Isocitric acid ⇌ H2O + cis-Aconitate  (cytosol)

8. isocitrate hydro-lyase (cis-aconitate-forming) (rxn15281_c0), EC 4.2.1.3, 4.2.1.4
   D-erythro-Isocitric acid ⇌ H2O + cis-Aconitate  (cytosol)

9. citrate hydroxymutase (rxn15171_c0), EC 4.2.1.3, 4.2.1.4
   Citrate ⇌ D-threo-Isocitric acid  (cytosol)

10. citrate hydroxymutase (rxn15172_c0), EC 4.2.1.3, 4.2.1.4
   Citrate ⇌ D-erythro-Isocitric acid  (cytosol)

11. (S)-malate hydro-lyase (fumarate-forming) (rxn00799_c0), EC 4.2.1.2
   L-Malate ⇌ H2O + Fumarate  (cytosol)
   Genes: QQQ95876_1 or QQQ96408_1 or QQQ96409_1 or QQQ96413_1 or QQQ96506_1 or QQQ96863_1 or QQQ96865_1 or QQQ97074_1 or QQQ97801_1 or QQQ97806_1 or QQQ97813_1

12. fumarate reductase (rxn08527_c0), EC 1.3.5.1
   Fumarate + Menaquinol 8 → Succinate + Menaquinone 8  (cytosol)
   Genes: (QQQ96043_1 or QQQ96053_1 or QQQ97415_1 or QQQ97450_1 or QQQ97553_1) and QQQ96861_1

13. Succinate:CoA ligase (ADP-forming) (rxn00285_c0), EC 6.2.1.5
   ATP + CoA + Succinate ⇌ Phosphate + ADP + Succinyl-CoA  (cytosol)
   Genes: QQQ95982_1 and QQQ95983_1

14. fumarate reductase complex (i.e. FRD, involved in anaerobic respiration, repressed in aerobic respiration) (rxn09272_c0), EC 1.3.5.1
   Succinate + Ubiquinone-8 → Fumarate + Ubiquinol-8  (cytosol)
   Genes: QQQ96861_1

15. fumarate reductase (rxn08528_c0), EC 1.3.5.1
   Fumarate + 2-Demethylmenaquinol 8 → Succinate + 2-Demethylmenaquinone 8  (cytosol)
   Genes: (QQQ96043_1 or QQQ96053_1 or QQQ97415_1 or QQQ97450_1 or QQQ97553_1) and QQQ96861_1

16. Succinic dehydrogenase (rxn09417_c0), EC 1.3.5.1
   Succinate + Ubiquinone-6 → Fumarate + Ubiquinol-6  (cytosol)
   Genes: QQQ96861_1

17. succinate dehydrogenase (menaquinol 7:0 proton) (rxn13706_c0), EC 1.3.5.1
   Fumarate [cytosol] + mql7 [extracellular space] ⇌ Succinate [cytosol] + Menaquinone 7 [extracellular space]
   Genes: (QQQ96043_1 or QQQ96053_1 or QQQ97415_1 or QQQ97450_1 or QQQ97553_1) and QQQ96861_1

18. succinate dehydrogenase (methylmenaquinol 7: 0proton) (rxn13707_c0), EC 1.3.5.1
   Fumarate [cytosol] + methymenaquinol 7 [extracellular space] → Succinate [cytosol] + methylmenaquinone 7 [extracellular space]
   Genes: (QQQ96043_1 or QQQ96053_1 or QQQ97415_1 or QQQ97450_1 or QQQ97553_1) and QQQ96861_1

19. Itaconate:CoA ligase (ADP-forming) (rxn01731_c0), EC 6.2.1.5
   H+ + ATP + CoA + Itaconate ⇌ Phosphate + ADP + Itaconyl-CoA  (cytosol)
   Genes: QQQ95982_1 and QQQ95983_1